L-lysine biosynthesis VI in Methanobrevibacter smithii ATCC 35061
Subsystem of Generated by homology with MetaCyc database (JunGeng/Microbiota-D3), a genome-scale metabolic model of Methanobrevibacter smithii ATCC 35061. It holds 7 reactions and 7 genes.

reaction | equation | compartment | EC | gene rule | PMID
4-hydroxy-tetrahydrodipicolinate synthase | L-aspartate 4-semialdehyde + pyruvate → (2S,4S)-4-hydroxy-2,3,4,5-tetrahydrodipicolinate + H+ + H2O | system | 4.3.3.7 | dapA [WP_011954112.1] | 20503968
4-hydroxy-tetrahydrodipicolinate reductase | (2S,4S)-4-hydroxy-2,3,4,5-tetrahydrodipicolinate + NADH-P-OR-NOP + H+ → (S)-2,3,4,5-tetrahydrodipicolinate + NAD(P)+ + H2O | system | 1.17.1.8 | dapB [WP_004033098.1] | 4378965
L,L-diaminopimelate aminotransferase | 2-oxoglutarate + L,L-diaminopimelate ⇌ (S)-2,3,4,5-tetrahydrodipicolinate + L-glutamate + H+ + H2O | system | 2.6.1.83 | MSM_RS07320 [WP_004033324.1] | -
diaminopimelate epimerase | L,L-diaminopimelate ⇌ meso-diaminopimelate | system | 5.1.1.7 | dapF [WP_011954468.1] | -
diaminopimelate decarboxylase | meso-diaminopimelate + H+ → CO2 + L-lysine | system | 4.1.1.20 | lysA [WP_004036328.1] | -
aspartate kinase;aspartokinase | ATP + L-aspartate → ADP + L-aspartyl-4-phosphate | system | 2.7.2.4 | MSM_RS04150 [WP_004033096.1] | -
aspartate semialdehyde dehydrogenase;aspartate-beta-semialdehyde dehydrogenase;aspartate-semialdehyde dehydrogenase | L-aspartate 4-semialdehyde + NADP+ + phosphate ⇌ L-aspartyl-4-phosphate + NADPH + H+ | system | 1.2.1.11 | asd [WP_004033099.1] | -